A KEGG organism pathway
Organism: Bifidobacterium breve 12L (Prokaryotes > Bacteria > Actinomycetota > Bifidobacterium)
Genes are placed on KEGG's reference pathway by orthology. The organism may not use every step.

## Reaction sequence 1 (genes listed for only part of it)
Step 1: IMP => Xanthosine 5'-phosphate. IMP + NAD+ + H2O <=> Xanthosine 5'-phosphate + NADH + H+ (R01130, EC 1.1.1.205). Catalysed by IMP dehydrogenase: B12L_1001, guaB (B12L_1396).
Step 2: Xanthosine 5'-phosphate => GMP. ATP + Xanthosine 5'-phosphate + Ammonia <=> AMP + Diphosphate + GMP (R01230, EC 6.3.5.2). Catalysed by GMP synthase (glutamine-hydrolysing): B12L_0324, guaA (B12L_0714). Alternatively: ATP + Xanthosine 5'-phosphate + L-Glutamine + H2O <=> AMP + Diphosphate + GMP + L-Glutamate (R01231, EC 6.3.5.2). Catalysed by GMP synthase (glutamine-hydrolysing): B12L_0324, guaA.
Step 3: GMP <=> GDP. ATP + GMP <=> ADP + GDP (R00332, EC 2.7.4.8). Catalysed by guanylate kinase: gmk (B12L_0551).
Step 4: GDP <=> GTP. Reaction R00330. No gene is listed for this step.

## Reaction sequence 2 (genes listed for only part of it)
Step 1: ADP => dADP. dADP + Thioredoxin disulfide + H2O <=> Thioredoxin + ADP (R02017, EC 1.17.4.1). Catalysed by ribonucleoside-diphosphate reductase alpha chain: nrdE (B12L_1841); ribonucleoside-diphosphate reductase beta chain: nrdF (B12L_1839).
Step 2: dADP <=> dATP. Reaction R01137. No gene is listed for this step.
Step 3: New starting compound: GDP => dGDP. dGDP + Thioredoxin disulfide + H2O <=> GDP + Thioredoxin (R02019, EC 1.17.4.1). Catalysed by ribonucleoside-diphosphate reductase alpha chain: nrdE; ribonucleoside-diphosphate reductase beta chain: nrdF.
Step 4: dGDP <=> dGTP. Reaction R01857. No gene is listed for this step.
Step 5: New starting compound: CDP => dCDP. dCDP + Thioredoxin disulfide + H2O <=> Thioredoxin + CDP (R02024, EC 1.17.4.1). Catalysed by ribonucleoside-diphosphate reductase alpha chain: nrdE; ribonucleoside-diphosphate reductase beta chain: nrdF.
Step 6: dCDP <=> dCTP. Reaction R02326. No gene is listed for this step.
Step 7: New starting compound: UDP <=> dUDP. dUDP + Thioredoxin disulfide + H2O <=> Thioredoxin + UDP (R02018, EC 1.17.4.1). Catalysed by ribonucleoside-diphosphate reductase alpha chain: nrdE; ribonucleoside-diphosphate reductase beta chain: nrdF.
Step 8: dUDP <=> dUTP. Reaction R02331. No gene is listed for this step.

## Reaction sequence 3 (genes listed for only part of it)
Step 1: UDP <=> dUDP. Reaction R02018 (nrdE, nrdF), as in step 7 of reaction sequence 2.
Step 2: dUDP <=> dUTP. Reaction R02331. No gene is listed for this step.
Step 3: dUTP => dUMP. dUTP + H2O <=> dUMP + Diphosphate (R02100, EC 3.6.1.23). Catalysed by dUTP diphosphatase: dut (B12L_1099).
Step 4: dUMP => dTMP. dUMP + 5,10-Methylenetetrahydrofolate <=> Dihydrofolate + dTMP (R02101, EC 2.1.1.45). Catalysed by thymidylate synthase: B12L_1492.
Step 5: dTMP => dTDP. ATP + dTMP <=> ADP + dTDP (R02094, EC 2.7.4.9). Catalysed by dTMP kinase: tmk (B12L_0163).
Step 6: dTDP <=> dTTP. Reaction R02093. No gene is listed for this step.

## Reaction sequence 4 (genes listed for only part of it)
Step 1: IMP => N6-(1,2-Dicarboxyethyl)-AMP. GTP + IMP + L-Aspartate <=> GDP + Orthophosphate + N6-(1,2-Dicarboxyethyl)-AMP (R01135, EC 6.3.4.4). Catalysed by adenylosuccinate synthase: B12L_0090.
Step 2: N6-(1,2-Dicarboxyethyl)-AMP => AMP. N6-(1,2-Dicarboxyethyl)-AMP <=> Fumarate + AMP (R01083, EC 4.3.2.2). Catalysed by adenylosuccinate lyase: purB (B12L_1318).
Step 3: AMP <=> ADP. ATP + AMP <=> 2 ADP (R00127, EC 2.7.4.3). Catalysed by adenylate kinase: B12L_1548.
Step 4: ADP <=> ATP. Reaction R00331. No gene is listed for this step.

## Reaction sequence 5 (genes listed for only part of it)
Step 1: UMP <=> UDP. ATP + UMP <=> ADP + UDP (R00158, EC 2.7.4.22). Catalysed by uridylate kinase: pyrH (B12L_0995).
Step 2: UDP <=> UTP. Reaction R00156. No gene is listed for this step.
Step 3: UTP => CTP. ATP + UTP + Ammonia <=> ADP + Orthophosphate + CTP (R00571, EC 6.3.4.2). Catalysed by CTP synthase: B12L_0836. Alternatively: ATP + UTP + L-Glutamine + H2O <=> ADP + Orthophosphate + CTP + L-Glutamate (R00573, EC 6.3.4.2). Catalysed by CTP synthase: B12L_0836.
Step 4: CTP <=> CDP. Reaction R00570. No gene is listed for this step.

## Further reactions
Adenosine => Inosine. Adenosine + H2O <=> Inosine + Ammonia (R01560, EC 3.5.4.4). Catalysed by purine-nucleoside/S-methyl-5'-thioadenosine phosphorylase / adenosine deaminase: B12L_1632.
Inosine <=> Hypoxanthine. Inosine + Orthophosphate <=> Hypoxanthine + alpha-D-Ribose 1-phosphate (R01863, EC 2.4.2.1). Catalysed by purine-nucleoside/S-methyl-5'-thioadenosine phosphorylase / adenosine deaminase: B12L_1632.
Guanosine <=> Guanine. Guanosine + Orthophosphate <=> Guanine + alpha-D-Ribose 1-phosphate (R02147, EC 2.4.2.1). Catalysed by purine-nucleoside/S-methyl-5'-thioadenosine phosphorylase / adenosine deaminase: B12L_1632.
Adenine <=> AMP. AMP + Diphosphate <=> Adenine + 5-Phospho-alpha-D-ribose 1-diphosphate (R00190, EC 2.4.2.7). Catalysed by adenine phosphoribosyltransferase: B12L_0936.
Hypoxanthine => IMP. IMP + Diphosphate <=> Hypoxanthine + 5-Phospho-alpha-D-ribose 1-diphosphate (R01132, EC 2.4.2.8). Catalysed by hypoxanthine phosphoribosyltransferase: hpt (B12L_1421).
dGTP => Deoxyguanosine. dGTP + H2O <=> Deoxyguanosine + Triphosphate (R01856, EC 3.1.5.1). Catalysed by dGTPase: B12L_0463.
Guanine => GMP. GMP + Diphosphate <=> Guanine + 5-Phospho-alpha-D-ribose 1-diphosphate (R01229, EC 2.4.2.22, 2.4.2.8). Catalysed by hypoxanthine phosphoribosyltransferase: hpt; xanthine phosphoribosyltransferase: B12L_0814.
dGMP <=> dGDP. ATP + dGMP <=> ADP + dGDP (R02090, EC 2.7.4.8). Catalysed by guanylate kinase: gmk.
Cytosine => Uracil. Cytosine + H2O <=> Uracil + Ammonia (R00974, EC 3.5.4.1). Catalysed by cytosine/creatinine deaminase: B12L_1297.
Uracil => UMP. UMP + Diphosphate <=> Uracil + 5-Phospho-alpha-D-ribose 1-diphosphate (R00966, EC 2.4.2.9). Catalysed by uracil phosphoribosyltransferase: upp (B12L_1708).
Cytidine => Uridine. Cytidine + H2O <=> Uridine + Ammonia (R01878, EC 3.5.4.5). Catalysed by cytidine deaminase: B12L_0821.
dUMP => dUDP. ATP + dUMP <=> ADP + dUDP (R02098, EC 2.7.4.9). Catalysed by dTMP kinase: tmk.
Deoxycytidine => Deoxyuridine. Deoxycytidine + H2O <=> Deoxyuridine + Ammonia (R02485, EC 3.5.4.5). Catalysed by cytidine deaminase: B12L_0821.
dCTP => dUTP. dCTP + H2O <=> dUTP + Ammonia (R02325, EC 3.5.4.13). Catalysed by dCTP deaminase: dcd (B12L_1813).
dTTP => dTMP. dTTP + H2O <=> dTMP + Diphosphate (R11323, EC 3.6.1.-). Catalysed by nucleoside triphosphate pyrophosphatase: B12L_1680.
Adenosine <=> Adenine. Adenosine + Orthophosphate <=> Adenine + alpha-D-Ribose 1-phosphate (R01561, EC 2.4.2.1). Catalysed by purine-nucleoside/S-methyl-5'-thioadenosine phosphorylase / adenosine deaminase: B12L_1632.
Xanthine => Xanthosine 5'-phosphate. Xanthosine 5'-phosphate + Diphosphate <=> Xanthine + 5-Phospho-alpha-D-ribose 1-diphosphate (R02142, EC 2.4.2.22, 2.4.2.8). Catalysed by hypoxanthine phosphoribosyltransferase: hpt; xanthine phosphoribosyltransferase: B12L_0814.
ATP => dATP. ATP + Formate <=> dATP + CO2 + H2O (R11634, EC 1.1.98.6). Catalysed by ribonucleoside-triphosphate reductase (formate): nrdD (B12L_1372).
GTP => dGTP. GTP + Formate <=> dGTP + CO2 + H2O (R11633, EC 1.1.98.6). Catalysed by ribonucleoside-triphosphate reductase (formate): nrdD.
UTP => UMP. UTP + H2O <=> UMP + Diphosphate (R00662, EC 3.6.1.-). Catalysed by nucleoside triphosphate pyrophosphatase: B12L_1680.
UTP => dUTP. UTP + Formate <=> dUTP + CO2 + H2O (R11635, EC 1.1.98.6). Catalysed by ribonucleoside-triphosphate reductase (formate): nrdD.
CTP => CMP. CTP + H2O <=> CMP + Diphosphate (R00515, EC 3.6.1.-). Catalysed by nucleoside triphosphate pyrophosphatase: B12L_1680.
CTP => dCTP. CTP + Formate <=> dCTP + CO2 + H2O (R11636, EC 1.1.98.6). Catalysed by ribonucleoside-triphosphate reductase (formate): nrdD.
XTP => Xanthosine 5'-phosphate. XTP + H2O <=> Xanthosine 5'-phosphate + Diphosphate (R02720, EC 3.6.1.66). Catalysed by XTP/dITP diphosphohydrolase: B12L_0341.
dITP => 2'-Deoxyinosine 5'-phosphate. dITP + H2O <=> 2'-Deoxyinosine 5'-phosphate + Diphosphate (R03531, EC 3.6.1.66). Catalysed by XTP/dITP diphosphohydrolase: B12L_0341.
dAMP <=> dADP. ATP + dAMP <=> ADP + dADP (R01547, EC 2.7.4.3). Catalysed by adenylate kinase: B12L_1548.

This pathway is Nucleotide metabolism - Bifidobacterium breve 12L.
KEGG pathway bbre01232
Class: Pathway map
